Arginine and proline metabolism in an organism or community that the file does not name
Subsystem of SRR22360817_bin.11 (ParkinsonLab/Chicken_microbiome), a genome-scale metabolic model of an organism or community that the file does not name. It holds 4 reactions.
The model file names no subsystems; reactions are grouped by the subsystem or pathway that their identifiers have in BiGG, VMH, KEGG or MetaCyc, so a group may be only a fragment of its pathway.

1. L-ornithine carboxy-lyase (putrescine-forming) (rxn00470_c0), EC 4.1.1.17
   H+ + Ornithine => CO2 + Putrescine  (cytosol)

2. carboxyspermidine:NADP+ oxidoreductase (rxn15947_c0), EC 1.5.1.-, 1.5.1.43
   H+ + NADPH + Putrescine + L-Aspartate4-semialdehyde <=> H2O + NADP + (2S)-2-amino-5-[(3-aminopropyl)amino]pentanoate  (cytosol)

3. carboxyspermidine carboxy-lyase (spermidine-forming) (rxn15949_c0), EC 4.1.1.-, 4.1.1.96
   H+ + (2S)-2-amino-5-[(3-aminopropyl)amino]pentanoate => CO2 + Spermidine  (cytosol)

4. Carbamoyl-phosphate:L-ornithine carbamoyltransferase (rxn01019_c0), EC 2.1.3.3
   Carbamoylphosphate + Ornithine <=> H+ + Citrulline + Phosphate  (cytosol)